A KEGG organism pathway
Organism: Corynebacterium glutamicum AR1 (Prokaryotes > Bacteria > Actinomycetota > Corynebacterium)
The steps and any description are KEGG's general ones. This genome's genes are matched to them by orthology.
Only part of this genome's gene assignments is listed here.

[Reaction sequence 1 (genes listed for only part of it)]
(1) Very-long-chain acyl-CoA => Very-long-chain alpha-carboxyacyl-CoA. ATP + Very-long-chain acyl-CoA + HCO3- <=> ADP + Orthophosphate + Very-long-chain alpha-carboxyacyl-CoA (R13256, EC 6.4.1.-). Catalysed by acetyl-CoA/propionyl-CoA/long-chain acyl-CoA carboxylase, biotin carboxylase, biotin carboxyl carrier protein: CGLAR1_03950; propionyl-CoA/long-chain acyl-CoA carboxylase carboxyl transferase subunit: CGLAR1_03985, CGLAR1_03990; acyl-CoA carboxylase epsilon subunit: CGLAR1_03980.
(2) New starting compound: Meromycolic acid => Meromycoloyl-[acp Pks13]. ATP + Meromycolic acid + Acyl-carrier protein <=> AMP + Diphosphate + Meromycoloyl-[acp Pks13] (R13274, EC 6.2.1.-). Catalysed by fatty acyl-AMP ligase FadD32: CGLAR1_13815.
(3) Meromycoloyl-[acp Pks13] + Very-long-chain alpha-carboxyacyl-CoA + alpha,alpha-Trehalose => Trehalose mycolic-beta-ketoester. Reaction R13275.
(4) Trehalose mycolic-beta-ketoester => Trehalose monomycolate. Reaction R13276.
(5) Trehalose monomycolate => Trehalose dimycolate. 2 Trehalose monomycolate <=> alpha,alpha-Trehalose + Trehalose dimycolate (R13277, EC 2.3.1.122). Catalysed by diacylglycerol O-acyltransferase / trehalose O-mycolyltransferase / mycolyltransferase Ag85: CGLAR1_13840.
(6) From the product of step 4: Trehalose monomycolate => mAGP. Trehalose monomycolate + AGP <=> alpha,alpha-Trehalose + mAGP (R13278, EC 2.3.1.-). Catalysed by diacylglycerol O-acyltransferase / trehalose O-mycolyltransferase / mycolyltransferase Ag85: CGLAR1_13840.
(7) From the product of step 4: Trehalose monomycolate + D-Glucose => Glucose monomycolate. Trehalose monomycolate + D-Glucose <=> alpha,alpha-Trehalose + Glucose monomycolate (R13280, EC 2.3.1.-). Catalysed by diacylglycerol O-acyltransferase / trehalose O-mycolyltransferase / mycolyltransferase Ag85: CGLAR1_13840.

[Further reactions]
Acetyl-CoA => Malonyl-CoA. ATP + Acetyl-CoA + HCO3- <=> ADP + Orthophosphate + Malonyl-CoA (R00742, EC 6.4.1.2). Catalysed by acetyl-CoA/propionyl-CoA/long-chain acyl-CoA carboxylase, biotin carboxylase, biotin carboxyl carrier protein: CGLAR1_03950.
Malonyl-CoA + Acyl-carrier protein => Malonyl-[acyl-carrier protein]. Malonyl-CoA + Acyl-carrier protein <=> CoA + Malonyl-[acyl-carrier protein] (R01626, EC 2.3.1.-). Catalysed by fatty acid synthase, bacteria type: CGLAR1_04595.
Apo-[acyl-carrier protein] => Acyl-carrier protein. CoA + Apo-[acyl-carrier protein] <=> Adenosine 3',5'-bisphosphate + Acyl-carrier protein (R01625, EC 2.7.8.7). Catalysed by holo-[acyl-carrier protein] synthase: CGLAR1_11840; enterobactin synthetase component D / holo-[acyl-carrier protein] synthase: CGLAR1_09190.

Name of this pathway: Mycolic acid biosynthesis - Corynebacterium glutamicum AR1
KEGG pathway cgq00074
Class: Metabolism > Lipid metabolism

[Modules complete in this genome]
Mycolic acid biosynthesis, meromycolic acid + alpha-carboxyacyl-CoA + trehalose => TMM => TDM/mAGP/GMM (M00887)
